One subsystem of AGORA 1.03 Prevotella intermedia 17, a genome-scale metabolic model of Prevotella intermedia 17: 4 reactions and 4 genes.

1. Alanine Racemase, EC 5.1.1.1
   L-alanine ⇌ D-alanine  (cytosol)
   Genes: 246198.10.peg.615

2. D-alanine--D-alanine ligase (EC 6.3.2.4)
   2 D-alanine + ATP → ADP + D-Alanyl-D-alanine + H+ + phosphate  (cytosol)
   Genes: unknown gene

3. L-Asparagine Amidohydrolase / Cyanoamino Acid Metabolism / Nitrogen Metabolism Ec:3.5.1.1 Ec:3.5.1.38
   L-asparagine + H2O → L-aspartate(1-) + Ammonium  (cytosol)
   Genes: 246198.10.peg.1773 or 246198.10.peg.742

4. L-aspartase, EC 4.3.1.1
   L-aspartate(1-) → Fumarate + Ammonium  (cytosol)
   Genes: 246198.10.peg.1941

Genes: 246198.10.peg.615, 246198.10.peg.1941, 246198.10.peg.1773, 246198.10.peg.742

Subsystem: Alanine and aspartate metabolism